ethanol degradation I in an organism or community that the file does not name
Subsystem of MGYG000316505.gff (ParkinsonLab/ChickenGIT_modeling), a genome-scale metabolic model of an organism or community that the file does not name. It holds 19 reactions and 3 genes.

reaction | equation | compartment | EC | gene rule | PMID
rxn00543_c0: Ethanol:NAD+ oxidoreductase | NAD + Ethanol ⇌ H+ + NADH + Acetaldehyde | cytosol | 1.1.1.1 | MGYG000316505_21_19317_21902 | -
rxn00171_c0: acetaldehyde:NAD+ oxidoreductase (CoA-acetylating) | NAD + CoA + Acetaldehyde ⇌ H+ + NADH + Acetyl-CoA | cytosol | 1.2.1.10 | MGYG000316505_21_19353_21908 | -
rxn00763_c0: Glycerol:NAD+ oxidoreductase | NAD + Glycerol ⇌ H+ + NADH + D-Glyceraldehyde | cytosol | 1.1.1.1 | MGYG000316505_21_19317_21902 | -
rxn00869_c0: butanal:NAD+ oxidoreductase (CoA-acylating) | NAD + CoA + Butanal ⇌ H+ + NADH + Butyryl-CoA | cytosol | 1.2.1.57 | MGYG000316505_21_19317_21902 | -
rxn01530_c0: Retinol:NAD+ oxidoreductase | NAD + Retinol ⇌ H+ + NADH + Retinal | cytosol | 1.1.1.1 | MGYG000316505_21_19317_21902 | -
rxn01710_c0: Propane-1,3-diol:NAD+ 1-oxidoreductase | H+ + NADH + Propanal ⇌ NAD + Optal | cytosol | 1.1.1.1 | MGYG000316505_15_46689_45541 or MGYG000316505_21_19317_21902 | -
rxn01902_c0: Phenylethylalcohol:NAD+ oxidoreductase | NAD + 2-phenylethanol ⇌ H+ + NADH + alpha-Tolualdehyde | cytosol | 1.1.1.1 | MGYG000316505_21_19317_21902 | -
rxn02996_c0: 4-Hydroxyphenylethanol:NAD+ oxidoreductase | NAD + Tyrosol ⇌ H+ + NADH + 4-Hydroxyphenylacetaldehyde | cytosol | 1.1.1.1 | MGYG000316505_21_19317_21902 | -
rxn03282_c0: rxn03282 | NAD + 5beta-Cholestane-3alpha,7alpha,26-triol ⇌ H+ + NADH + 3alpha,7alpha-Dihydroxy-5beta-cholestan-26-al | cytosol | 1.1.1.1 | MGYG000316505_21_19317_21902 | -
rxn03333_c0: 3,4-Dihydroxyphenylethyleneglycol:NAD+ oxidoreductase | NAD + 3,4-Dihydroxyphenylethyleneglycol ⇌ H+ + NADH + 3,4-Dihydroxymandelaldehyde | cytosol | 1.1.1.1 | MGYG000316505_21_19317_21902 | -
rxn03955_c0: 3-Methylbutanol:NAD(P) oxidoreductase | NAD + Isoamyl alcohol ⇌ H+ + NADH + 3-Methylbutanal | cytosol | 1.1.1.1 | MGYG000316505_21_19317_21902 | -
rxn04726_c0: 1-hydroxymethylnaphthalene:NAD+ oxidoreductase | NAD + 1-Naphthalenemethanol ⇌ H+ + NADH + 1-Naphthaldehyde | cytosol | 1.1.1.1 | MGYG000316505_21_19317_21902 | -
rxn04736_c0: (2-naphthyl)methanol:NAD+ oxidoreductase | NAD + (2-Naphthyl)methanol ⇌ H+ + NADH + 2-Naphthaldehyde | cytosol | 1.1.1.1 | MGYG000316505_21_19317_21902 | -
rxn04908_c0: Trichloroethanol:NAD+ oxidoreductase | H+ + NADH + Chloral hydrate → H2O + NAD + Trichloroethanol | cytosol | 1.1.1.1 | MGYG000316505_21_19317_21902 | -
rxn11809_c0: alcophosphamide:NAD+ oxidoreductase | H+ + NADH + Aldophosphamide ⇌ NAD + Alcophosphamide | cytosol | 1.1.1.1 | MGYG000316505_21_19317_21902 | -
rxn11834_c0: 2-phenyl-1,3-propanediol monocarbamate:NAD+ oxidoreductase | NAD + 2-Phenyl-1,3-propanediol monocarbamate ⇌ H+ + NADH + 3-Carbamoyl-2-phenylpropionaldehyde | cytosol | 1.1.1.1 | MGYG000316505_21_19317_21902 | -
rxn11838_c0: 4-hydroxy-5-phenyltetrahydro-1,3-oxazin-2-one:NAD+ oxidoreductase | NAD + 4-Hydroxy-5-phenyltetrahydro-1,3-oxazin-2-one ⇌ H+ + NADH + 5-Phenyl-1,3-oxazinane-2,4-dione | cytosol | 1.1.1.1 | MGYG000316505_21_19317_21902 | -
rxn14054_c0: trans-3-Chloro-2-propene-1-ol:NAD+ oxidoreductase | NAD + trans-3-Chloro-2-propene-1-ol ⇌ H+ + NADH + 3-Chloroallyl aldehyde | cytosol | 1.1.1.1 | MGYG000316505_21_19317_21902 | -
rxn14089_c0: cis-3-Chloro-2-propene-1-ol:NAD+ oxidoreductase | NAD + cis-3-Chloro-2-propene-1-ol ⇌ H+ + NADH + cis-3-Chloroallyl aldehyde | cytosol | 1.1.1.1 | MGYG000316505_21_19317_21902 | -

Genes: MGYG000316505_21_19353_21908, MGYG000316505_21_19317_21902, MGYG000316505_15_46689_45541